seleno-amino acid detoxification and volatilization III in an organism or community that the file does not name
Subsystem of C_acetobutylicum (DriesClose/Validation-PaRMMoSaHN), a genome-scale metabolic model of an organism or community that the file does not name. It holds 4 reactions and 5 genes.

1. L-methionine methanethiol-lyase (deaminating;2-oxobutanoate-forming) (rxn00456_c0), EC 4.4.1.11
   H2O + L-Methionine => NH3 + MTTL + 2-Oxobutyrate  (cytosol)
   Genes: BCPNCO_00570 or BCPNCO_02180 or BCPNCO_02185 or BCPNCO_04915 or BCPNCO_14250
   KEGG R00654; MetaNetX MNXR101474

2. Selenomethionine methanethiol-lyase (deaminating) (rxn03263_c0), EC 4.4.1.1, 4.2.1.15
   H2O + Selenomethionine <=> NH3 + 2-Oxobutyrate + Methaneselenol  (cytosol)
   Genes: BCPNCO_00570 or BCPNCO_02180 or BCPNCO_02185 or BCPNCO_04915 or BCPNCO_14250
   KEGG R04770; MetaNetX MNXR109104

3. L-methionine methanethiol-lyase (rxn14359_c0), EC 4.4.1.11
   L-Methionine <=> MTTL + 2-Aminobut-2-enoate  (cytosol)
   Genes: BCPNCO_00570 or BCPNCO_02180 or BCPNCO_02185 or BCPNCO_04915 or BCPNCO_14250
   KEGG R08635; MetaNetX MNXR112155

4. 2-Aminobut-2-enoate aminohydrolase (spontaneous) (rxn14167_c0), EC 4.4.1.1, 4.2.1.15
   H2O + 2-Aminobut-2-enoate => NH3 + 2-Oxobutyrate  (cytosol)
   Genes: BCPNCO_00570 or BCPNCO_02180 or BCPNCO_02185 or BCPNCO_04915 or BCPNCO_14250
   KEGG R08637; MetaNetX MNXR112157